Peptide metabolism in Staphylococcus aureus M0562
Subsystem of AGORA2 Staphylococcus aureus M0562, a genome-scale metabolic model of Staphylococcus aureus M0562, version 2.01. It holds 18 reactions and 3 genes.

reaction | equation | compartment | EC | gene rule | PMID
ALAASP1c: Hydrolysis of L-alanyl-L-aspartate | L-alanyl-L-aspartate + H2O ⇌ L-alanine + L-aspartate | cytosol | 3.4.11.23 | UII_RS13215 or UII_RS08325 or UII_RS11215 | -
ALAGLN1c: Hydrolysis of L-alanyl-L-glutamine | L-alanyl-L-glutamine + H2O ⇌ L-alanine + L-glutamine | cytosol | 3.4.11.23 | UII_RS13215 or UII_RS08325 or UII_RS11215 | -
ALAGLU1c: Hydrolysis of L-alanyl-L-glutamate | L-alanyl-L-glutamate + H2O ⇌ L-alanine + L-glutamate | cytosol | 3.4.11.23 | UII_RS13215 or UII_RS08325 or UII_RS11215 | -
ALAGLY1c: Hydrolysis of L-alanylglycine | L-alanylglycine + H2O ⇌ L-alanine + Glycine | cytosol | 3.4.11.23 | UII_RS13215 or UII_RS08325 or UII_RS11215 | -
ALAHIS1c: Hydrolysis of L-alanyl-L-histidine | L-alanyl-L-histidine + H2O ⇌ L-alanine + L-histidine | cytosol | 3.4.11.23 | UII_RS13215 or UII_RS08325 or UII_RS11215 | -
ALALEU1c: Hydrolysis of L-alanyl-L-leucine | L-alanyl-L-leucine + H2O ⇌ L-alanine + L-leucine | cytosol | 3.4.11.23 | UII_RS13215 or UII_RS08325 or UII_RS11215 | -
ALATHR1c: Hydrolysis of L-alanyl-L-threonine | L-alanyl-L-threonine + H2O ⇌ L-alanine + L-threonine | cytosol | 3.4.11.23 | UII_RS13215 or UII_RS08325 or UII_RS11215 | -
METALA1c: Hydrolysis of L-methionyl-L-alanine | H2O + L-methionyl-L-alanine ⇌ L-alanine + L-methionine | cytosol | 3.4.11.23 | UII_RS13215 or UII_RS08325 or UII_RS11215 | -
GLYMET1c: Hydrolysis of Glycyl-L-methionine | Glycyl-L-methionine + H2O ⇌ Glycine + L-methionine | cytosol | 3.4.11.23 | UII_RS13215 or UII_RS08325 or UII_RS11215 | -
GLYASN1c: Hydrolysis of Glycyl-L-asparagine | Glycyl-L-asparagine + H2O ⇌ L-asparagine + Glycine | cytosol | 3.4.11.23 | UII_RS13215 or UII_RS08325 or UII_RS11215 | -
GLYASP1c: Hydrolysis of Glycyl-L-aspartate | Glycyl-L-aspartate + H2O ⇌ L-aspartate + Glycine | cytosol | 3.4.11.23 | UII_RS13215 or UII_RS08325 or UII_RS11215 | -
GLYGLN1c: Hydrolysis of Glycyl-L-glutamine | Glycyl-L-glutamine + H2O ⇌ L-glutamine + Glycine | cytosol | 3.4.11.23 | UII_RS13215 or UII_RS08325 or UII_RS11215 | -
GLYGLU1c: Hydrolysis of Glycyl-L-glutamate | Glycyl-L-glutamate + H2O ⇌ L-glutamate + Glycine | cytosol | 3.4.11.23 | UII_RS13215 or UII_RS08325 or UII_RS11215 | -
GLYLEUHYDROc: Hydrolysis of Glycylleucine | Glycylleucine + H2O ⇌ Glycine + L-leucine | cytosol | 3.4.11.2 | UII_RS13215 or UII_RS08325 or UII_RS11215 | -
GLYPHEHYc: Hydrolysis of Glycylphenylalanine | Glycylphenylalanine + H2O ⇌ Glycine + L-phenylalanine | cytosol | 3.4.11.2 | UII_RS13215 or UII_RS08325 or UII_RS11215 | -
GLYPROPRO1c: Hydrolysis of Prolylglycine | Glycylproline + H2O ⇌ Glycine + L-proline | cytosol | 3.4.13.18 | UII_RS13215 or UII_RS08325 or UII_RS11215 | -
GLYTYR1c: Hydrolysis of Glycyl-L-tyrosine | Glycyl-L-tyrosine + H2O ⇌ Glycine + L-tyrosine | cytosol | 3.4.11.23 | UII_RS13215 or UII_RS08325 or UII_RS11215 | -
AMPTASEGC: Gly-Cys aminopeptidase | Gly-Cys + H2O → L-cysteine + Glycine | cytosol | - | UII_RS13215 or UII_RS08325 or UII_RS11215 | -